Gluconobacter oxydans 621H SEED model (ModelSEED/ProjectNotebooks): KDO2-Lipid A biosynthesis
Organism: Gluconobacter oxydans 621H
11 reactions and 10 genes.

1. (R)-3-Hydroxytetradecanoly-[acyl-carrier-protein]:UDP-N-acetyl-, EC 2.3.1.129
   UDP-N-acetylglucosamine + HMA -> UDP-3-O-(beta-hydroxymyristoyl)-N-acetylglucosamine + ACP  (cytosol)
   Genes: peg.1762

2. UDP-3-O-acetylglucosamine deacetylase, EC 3.5.1.-
   H2O + UDP-3-O-(beta-hydroxymyristoyl)-N-acetylglucosamine <-> Acetate + UDP-3-O-(beta-hydroxymyristoyl)-D-glucosamine  (cytosol)
   Genes: peg.159

3. UDP-3-O-(3-hydroxymyristoyl)glucosamine acyltransferase, EC 2.3.1.-
   UDP-3-O-(beta-hydroxymyristoyl)-D-glucosamine + HMA -> H+ + UDP-2,3-bis(3-hydroxytetradecanoyl)glucosamine + ACP  (cytosol)
   Genes: peg.1760

4. UDP-2,3-bis(3-hydroxytetradecanoyl)-beta-D-glucosamine:2,3-bis-(3-, EC 2.4.1.182
   UDP-2,3-bis(3-hydroxytetradecanoyl)glucosamine + Lipid X <-> UDP + Lipid A disaccharide  (cytosol)
   Genes: peg.244

5. ATP:2,3,2',3'-tetrakis(3-hydroxytetradecanoyl)-D-glucosaminyl-beta-, EC 2.7.1.130
   ATP + Lipid A disaccharide <-> ADP + Lipid IV(A)  (cytosol)
   Genes: peg.1921

6. 3-deoxy-D-manno-octulosonic acid transferase, EC 2.-.-.-
   CMP-KDO + Lipid IV(A) <-> CMP + KDO-lipid IV(A)  (cytosol)
   Genes: peg.1922

7. 3-deoxy-D-manno-octulosonic acid transferase, EC 2.-.-.-
   CMP-KDO + KDO-lipid IV(A) <-> CMP + kdo2-lipid iva  (cytosol)
   Genes: peg.1922

8. Endotoxin Synthesis (lauroyl transferase), EC 2.3.1.-
   kdo2-lipid iva + Dodecanoyl-ACP -> Lauroyl-KDO2-lipid IV(A) + ACP  (cytosol)
   Genes: peg.1920

9. 2-Dehydro-3-deoxy-D-octonate-8-phosphate, EC 2.5.1.55
   H2O + Phosphoenolpyruvate + D-Arabinose5-phosphate -> Phosphate + H+ + 3-Deoxy-D-manno-octulosonate8-phosphate  (cytosol)
   Genes: peg.2215

10. CTP:3-deoxy-D-manno-octulosonate cytidylyltransferase, EC 2.7.7.38
   CTP + KDO -> PPi + CMP-KDO  (cytosol)
   Genes: peg.61

11. D-Arabinose-5-phosphate ketol-isomerase, EC 5.3.1.13
   D-Arabinose5-phosphate <-> D-Ribulose5-phosphate  (cytosol)
   Genes: peg.1786

Genes: peg.1762, peg.1920, peg.1921, peg.2215, peg.61, peg.1922, peg.159, peg.244, peg.1786, peg.1760